One subsystem of 116085.174 (emmamglass/ProbioticsAndWomensHealth), a genome-scale metabolic model of Pseudocoprococcus catus: 3 reactions and 3 genes.
The model file names no subsystems; reactions are grouped by the subsystem or pathway that their identifiers have in BiGG, VMH, KEGG or MetaCyc, so a group may be only a fragment of its pathway.
Identifiers like cct:CC1_14970 are KEGG genes, often of other species, which seem to stand in for this genome's matching genes.

- 5-Methyl-3-oxo-4-hexenoyl-CoA + CoA ⇌ Dimethylacryloyl-CoA + Acetyl-CoA in the cytosol. 3-methylcrotonyl-CoA:acetyl-CoA C-acyltransferase (EC 2.3.1.-, 2.3.1.16), encoded by cct:CC1_14970.
- 7-Methyl-3-oxo-6-octenoyl-CoA + CoA ⇌ 5-Methylhex-4-enoyl-CoA + Acetyl-CoA in the cytosol. 7-methyl-3-oxo-6-octenoyl-CoA:acetyl-CoA C-acyltransferase (EC 2.3.1.-, 2.3.1.16), encoded by cct:CC1_14970.
- (2E)-5-Methylhexa-2,4-dienoyl-CoA + H2O ⇌ 3-Hydroxy-5-methylhex-4-enoyl-CoA in the cytosol. 3-hydroxy-5-methylhex-4-enoyl-CoA hydro-lyase (EC 4.2.1.-, 4.2.1.17), encoded by tsm:ASU32_18880 or mdx:BTO20_33535.

Genes: cct:CC1_14970, tsm:ASU32_18880, mdx:BTO20_33535

Subsystem: Geraniol degradation